Lysine degradation in Staphylococcus aureus subsp. aureus 11819-97
Subsystem of Path2Models BMID000000142212, a genome-scale metabolic model of Staphylococcus aureus subsp. aureus 11819-97. It holds 6 reactions and 7 genes.
The model assigns no subsystems; reactions are grouped by the KEGG pathway of their KEGG reaction, so a group may be only a fragment of its pathway. Arrows are two-way because the pipeline did not curate directions.

1. (S)-3-Hydroxybutanoyl-CoA:NAD+ oxidoreductase, EC 1.1.1.157, 1.1.1.211, 1.1.1.35
   H(+) + NADH(2-) + acetoacetyl-CoA(4-) ⇌ (S)-3-hydroxybutanoyl-CoA(4-) + NAD(+)  (intracellular)
   Genes: MS7_0218

2. Acetyl-CoA:acetyl-CoA C-acetyltransferase, EC 2.3.1.16, 2.3.1.9
   CoA + acetoacetyl-CoA(4-) ⇌ 2 acetyl-CoA(4-)  (intracellular)
   Genes: MS7_0344 or MS7_0565

3. D-Lysine:2-oxocarboxylate aminotransferase, EC 2.6.1.21
   a 2-oxocarboxylate + D-lysinium(1+) ⇌ a D-amino acid + 6-amino-2-oxohexanoic acid zwitterion  (intracellular)
   Genes: MS7_1756

4. 2-Oxoadipate:lipoamde 2-oxidoreductase(decarboxylating and acceptor-succinylating), EC 1.2.4.2
   2 H(+) + 2-oxoadipate(2-) + Enzyme N6-(lipoyl)lysine ⇌ CO(2) + [Dihydrolipoyllysine-residue succinyltransferase] S-glutaryldihydrolipoyllysine  (intracellular)
   Genes: MS7_1369

5. Glutaryl-CoA:dihydrolipoamide S-succinyltransferase, EC 2.3.1.61
   dihydrolipoylprotein + glutaryl-CoA(5-) ⇌ CoA + [Dihydrolipoyllysine-residue succinyltransferase] S-glutaryldihydrolipoyllysine  (intracellular)
   Genes: MS7_1368

6. Glutaryl-CoA:(acceptor) 2,3-oxidoreductase (decarboxylating), EC 1.3.8.6, 1.3.99.7
   CO(2) + crotonoyl-CoA(4-) + a reduced electron-transfer flavoprotein ⇌ Electron-transferring flavoprotein + glutaryl-CoA(5-)  (intracellular)
   Genes: MS7_0219